Cardiolipin Biosynthesis CL(11:0/i-18:0/20:0/i-21:0) (SMP0615409)

Organism: Rattus norvegicus
Category: Metabolite Pathway / Metabolic
Propagated by homology from SMP0188607

Summary:
Cardiolipin (CL) is an important component of the inner mitochondrial membrane where it constitutes about 20% of the total lipid composition. It is essential for the optimal function of numerous enzymes that are involved in mitochondrial energy metabolism (Wikipedia). Cardiolipin biosynthesis occurs mainly in the mitochondria, but there also exists an alternative synthesis route for CDP-diacylglycerol that takes place in the endoplasmic reticulum. This second route may supplement this pathway. All membrane-localized enzymes are coloured dark green in the image. First, dihydroxyacetone phosphate (or glycerone phosphate) from glycolysis is used by the cytosolic enzyme glycerol-3-phosphate dehydrogenase [NAD(+)] to synthesize sn-glycerol 3-phosphate. Second, the mitochondrial outer membrane enzyme glycerol-3-phosphate acyltransferase esterifies an acyl-group to the sn-1 position of sn-glycerol 3-phosphate to form 1-acyl-sn-glycerol 3-phosphate (lysophosphatidic acid or LPA). Third, the enzyme 1-acyl-sn-glycerol-3-phosphate acyltransferase converts LPA into phosphatidic acid (PA or 1,2-diacyl-sn-glycerol 3-phosphate) by esterifying an acyl-group to the sn-2 position of the glycerol backbone. PA is then transferred to the inner mitochondrial membrane to continue cardiolipin synthesis. Fourth, magnesium-dependent phosphatidate cytidylyltransferase catalyzes the conversion of PA into CDP-diacylglycerol. Fifth, CDP-diacylglycerol--glycerol-3-phosphate 3-phosphatidyltransferase synthesizes phosphatidylglycerophosphate (PGP). Sixth, phosphatidylglycerophosphatase and protein-tyrosine phosphatase dephosphorylates PGP to form phosphatidylglycerol (PG). Last, cardiolipin synthase catalyzes the synthesis of cardiolipin by transferring a phosphatidyl group from a second CDP-diacylglycerol to PG. It requires a divalent metal cation cofactor.

References:
PMID 15057822, PMID 22673903, PMID 15489334, PMID 15632090